31971.0 (lanl/friendlyNets), a genome-scale metabolic model of Amedibacillus dolichus: subsystems with one or two reactions
The model file names no subsystems; reactions are grouped by the subsystem or pathway that their identifiers have in BiGG, VMH, KEGG or MetaCyc, so a group may be only a fragment of its pathway.

Benzoate degradation
1. (S)-3-Hydroxybutanoyl-CoA:NADP+ oxidoreductase, EC 1.1.1.157
   NADP + (S)-3-Hydroxybutyryl-CoA ⇌ NADPH + Acetoacetyl-CoA + H+  (cytosol)
   Genes: WP_022420704.1

S-adenosyl-L-methionine cycle I
1. S-ribosylhomocysteine lyase, EC 4.4.1.21
   S-Ribosylhomocysteine → Homocysteine + 4-5-dihydroxy-2-3-pentanedione  (cytosol)
   Genes: WP_004799041.1

Methane metabolism
1. ATP:D-fructose-6-phosphate 1-phosphotransferase, EC 2.7.1.11
   D-fructose-6-phosphate + ATP → D-fructose-1,6-bisphosphate + ADP + H+  (cytosol)
   Genes: WP_022419634.1
2. D-fructose-1,6-bisphosphate D-glyceraldehyde-3-phosphate-lyase (glycerone-phosphate-forming), EC 4.1.2.13
   D-fructose-1,6-bisphosphate ⇌ Glycerone-phosphate + Glyceraldehyde3-phosphate  (cytosol)
   Genes: WP_004798360.1 or WP_004798503.1

superpathway of (Kdo)2-lipid A biosynthesis
1. D-arabinose-5-phosphate aldose-ketose-isomerase, EC 5.3.1.13
   D-Arabinose5-phosphate ⇌ D-Ribulose5-phosphate  (cytosol)
   Genes: WP_004797938.1

(aminomethyl)phosphonate degradation
1. diphosphate phosphohydrolase, EC 3.6.1.1
   H2O + PPi → 2 Phosphate + H+  (cytosol)
   Genes: WP_118365740.1

Taurine and hypotaurine metabolism
1. ATP:acetate phosphotransferase, EC 2.7.2.1, 2.7.2.15
   ATP + Acetate ⇌ Acetylphosphate + ADP  (cytosol)
   Genes: WP_118365278.1
2. acetyl-CoA:phosphate acetyltransferase, EC 2.3.1.8
   Phosphate + Acetyl-CoA ⇌ CoA + Acetylphosphate  (cytosol)
   Genes: WP_022419960.1 or WP_118365184.1

Phenylalanine metabolism
1. acetaldehyde:NAD+ oxidoreductase (CoA-acetylating), EC 1.2.1.10
   Acetaldehyde + NAD + CoA ⇌ NADH + Acetyl-CoA + H+  (cytosol)
   Genes: WP_118365648.1
2. L-Phenylalanine:2-oxoglutarate aminotransferase, EC 2.6.1.1, 2.6.1.5, 2.6.1.57
   2-Oxoglutarate + L-Phenylalanine ⇌ L-Glutamate + Phenylpyruvate  (cytosol)
   Genes: WP_118365687.1 or WP_118365687.1 or WP_118365361.1 or WP_022420137.1 or WP_182456190.1 or WP_022420981.1

Fatty Acid Degradation
1. Acetyl-CoA:acetyl-CoA C-acetyltransferase, EC 2.3.1.9
   2 Acetyl-CoA ⇌ CoA + Acetoacetyl-CoA  (cytosol)
   Genes: WP_004800649.1 or WP_004800649.1

poly(ribitol phosphate) wall teichoic acid biosynthesis I (B. subtilis)
1. UDP-N-acetyl-D-mannosamine:N-acetyl-beta-D-glucosaminyldiphosphoundecaprenol beta-1,4-N-acetylmannosaminyltransferase, EC 2.4.1.187
   UDP-N-acetyl-D-mannosamine + Undecaprenyl diphospho N-acetyl-glucosamine ⇌ N-Acetyl-beta-D-mannosaminyl-1,4-N-acetyl-D- glucosaminyldiphosphoundecaprenol + UDP  (cytosol)
   Genes: WP_259335210.1

Phosphonate and phosphinate metabolism
1. (2-Aminoethyl)phosphonate:pyruvate aminotransferase, EC 2.6.1.37
   Ciliatine + Pyruvate ⇌ L-Alanine + Phosphonoacetaldehyde  (cytosol)
   Genes: WP_259335111.1 or WP_259335112.1
2. 2-Phosphonoacetaldehyde phosphonohydrolase, EC 3.11.1.1
   Phosphonoacetaldehyde + H2O → Phosphate + H+ + Acetaldehyde  (cytosol)
   Genes: WP_118365342.1

L-lysine biosynthesis I
1. L-Aspartate-4-semialdehyde hydro-lyase (adding pyruvate and cyclizing), EC 4.2.1.52
   L-Aspartate4-semialdehyde + Pyruvate → Dihydrodipicolinate + 2 H2O + H+  (cytosol)
   Genes: WP_022419967.1 or WP_118365475.1

Riboflavin metabolism
1. ATP:riboflavin 5'-phosphotransferase, EC 2.7.1.26
   Riboflavin + ATP → FMN + ADP + H+  (cytosol)
   Genes: WP_022420027.1
2. ATP:FMN adenylyltransferase, EC 2.7.7.2
   ATP + FMN → FAD + PPi  (cytosol)
   Genes: WP_022420027.1

Carbon fixation in photosynthetic organisms
1. Sedoheptulose 1,7-bisphosphate D-glyceraldehyde-3-phosphate-lyase, EC 4.1.2.-, 4.1.2.13
   Sedoheptulose 1,7-bisphosphate ⇌ D-Erythrose4-phosphate + Glycerone-phosphate  (cytosol)
   Genes: WP_004798360.1 or WP_004798503.1
2. D-Fructose 6-phosphate:D-glyceraldehyde-3-phosphate glycolaldehyde transferase, EC 2.2.1.1
   D-fructose-6-phosphate + Glyceraldehyde3-phosphate ⇌ D-Xylulose5-phosphate + D-Erythrose4-phosphate  (cytosol)
   Genes: WP_118365862.1

Aminoacyl-tRNA biosynthesis
1. L-Proline:tRNA(Pro) ligase (AMP-forming), EC 6.1.1.15
   tRNA(Pro) + ATP + L-Proline → L-Prolyl-tRNA(Pro) + PPi + AMP + 2 H+  (cytosol)
   Genes: WP_118365462.1

rubber biosynthesis
1. Farnesyl diphosphate:Isopentenyl diphosphate farnesyl cistransferase, EC 2.5.1.-
   Farnesyldiphosphate + Isopentenyldiphosphate → trans,trans,cis-Geranylgeranyl diphosphate + PPi + H+  (cytosol)
   Genes: WP_118365295.1

Butanoate metabolism
1. rxn02527, EC 1.1.1.-
   Butanal + NADH + H+ ⇌ n-Butanol + NAD  (cytosol)
   Genes: WP_022420904.1

glycerol degradation V
1. Phosphoenolpyruvate:glycerone phosphotransferase, EC 2.7.1.121
   Glycerone + Phosphoenolpyruvate ⇌ Pyruvate + Glycerone-phosphate  (cytosol)
   Genes: WP_004800853.1

Glutathione metabolism
1. L-cysteinylglycine dipeptidase, EC 3.4.11.1, 3.4.11.2, 3.4.11.23
   H2O + Cys-Gly ⇌ Glycine + L-Cysteine  (cytosol)
   Genes: WP_118365339.1

heterolactic fermentation
1. rxn11040, EC 1.1.1.343, 1.1.1.44
   6-Phospho-D-gluconate + NAD → NADH + CO2 + D-Ribulose5-phosphate  (cytosol)
   Genes: WP_022419792.1

ATP biosynthesis
1. F(1)-ATPase, EC 3.6.3.14, 7.1.2.2
   ADP [cytosol] + Phosphate [cytosol] + 4 H+ [extracellular space] ⇌ H2O [cytosol] + ATP [cytosol] + 3 H+ [cytosol]
   Genes: WP_004798710.1 or (WP_004798705.1 and WP_118365511.1 and WP_004798698.1 and WP_022420815.1) or WP_022420814.1 or WP_118365510.1

D-Alanine metabolism
1. alanine racemase, EC 5.1.1.1
   L-Alanine ⇌ D-Alanine  (cytosol)
   Genes: WP_004800533.1
2. D-AlanineD-Alanine ligase (ADP-forming), EC 6.3.2.4
   ATP + 2 D-Alanine → ADP + Phosphate + H+ + Ala-Ala  (cytosol)
   Genes: WP_118365712.1

Thiamine metabolism
1. ATP:thiamine diphosphotransferase, EC 2.7.6.2
   Thiamin + ATP → TPP + AMP + H+  (cytosol)
   Genes: WP_118365458.1
2. 1-Deoxy-D-xylulose-5-phosphate pyruvate-lyase (carboxylating), EC 2.2.1.7
   Pyruvate + H+ + Glyceraldehyde3-phosphate → CO2 + 1-deoxy-D-xylulose5-phosphate  (cytosol)
   Genes: WP_118365697.1

ophiobolin F biosynthesis
1. geranylgeranyl-diphosphate:isopentenyl-diphosphate transtransferase, EC 2.5.1.81
   Geranylgeranyl diphosphate + Isopentenyldiphosphate → pendp + PPi + H+  (cytosol)
   Genes: WP_118365435.1

Sulfur metabolism
1. adenosine 3',5'-bisphosphate,sulfite:oxidized-thioredoxin oxidoreductase (3'-phosphoadenosine-5'-phosphosulfate -forming), EC 1.8.4.8
   3-phosphoadenylylsulfate + trdrd → Adenosine 3-5-bisphosphate + H+ + Sulfite + trdox  (cytosol)
   Genes: WP_118365602.1
2. hydrogen-sulfide:flavocytochrome c oxidoreductase, EC 1.8.2.3
   2 Cytochrome c3+ + H2S → H+ + S + 2 Cytochrome c2+  (cytosol)

enterobacterial common antigen biosynthesis
1. UDP-N-acetyl-D-glucosamine:undecaprenyl-phosphate N-acetyl-D-glucosamine phosphotransferase, EC 2.7.8.33
   UDP-N-acetylglucosamine + Undecaprenylphosphate ⇌ UMP + Undecaprenyl diphospho N-acetyl-glucosamine  (cytosol)
   Genes: WP_118365569.1

Valine, leucine and isoleucine degradation
1. acetyl-CoA:propanoyl-CoA 2-C-acetyltransferase, EC 2.3.1.16, 2.3.1.9
   Acetyl-CoA + Propionyl-CoA ⇌ 2-Methylacetoacetyl-CoA + CoA  (cytosol)
   Genes: WP_004800649.1

nucleoside and nucleotide degradation (archaea)
1. ribose 1,5-bisphosphate isomerase, EC 5.3.1.29
   Ribose 1,5-bisphosphate ⇌ D-Ribulose 1,5-bisphosphate + 2 H+  (cytosol)
   Genes: WP_118365894.1

L-ascorbate degradation I (bacterial, anaerobic)
1. L-ascorbate transport via PEP:Pyr PTS (periplasm)
   L-Ascorbate [extracellular space] + Phosphoenolpyruvate [cytosol] ⇌ L-Ascorbate 6-phosphate [cytosol] + Pyruvate [cytosol]
   Genes: WP_022419898.1

D-Glutamine and D-glutamate metabolism
1. glutamate racemase, EC 5.1.1.3
   L-Glutamate ⇌ D-Glutamate  (cytosol)
   Genes: WP_259335159.1
2. UDP-N-acetylmuramoyl-L-alanine:D-glutamate ligase(ADP-forming), EC 6.3.2.9
   D-Glutamate + UDP-N-acetylmuramoyl-L-alanine + ATP → ADP + Phosphate + H+ + UDP-N-acetylmuramoyl-L-alanyl-D-glutamate  (cytosol)
   Genes: WP_022420402.1

beta-Alanine metabolism
1. 3-aminopropanal:NAD+ oxidoreductase, EC 1.2.1.-, 1.2.1.19, 1.2.1.3
   beta-Alanine + NADH + 2 H+ ⇌ 3-Aminopropanal + H2O + NAD  (cytosol)
   Genes: WP_118365408.1

Citrate cycle (TCA cycle)
1. acetyl-CoA:oxaloacetate C-acetyltransferase (thioester-hydrolysing), EC 2.3.3.1, 2.3.3.16, 2.3.3.3
   H2O + Acetyl-CoA + Oxaloacetate → Citrate + CoA + H+  (cytosol)
   Genes: WP_118365848.1
2. Succinate:CoA ligase (ADP-forming), EC 6.2.1.5
   ATP + CoA + Succinate → Succinyl-CoA + ADP + Phosphate  (cytosol)

superpathway of histidine, purine, and pyrimidine biosynthesis
1. (S)-dihydroorotate:quinone oxidoreductase, EC 1.3.3.1, 1.3.5.2
   S-Dihydroorotate + Ubiquinone-8 → Orotate + Ubiquinol-8  (cytosol)
   Genes: WP_259335060.1

sedoheptulose bisphosphate bypass
1. ATP:Sedoheptulose 7-phosphate 1-phosphotransferase, EC 2.7.1.11
   ATP + Sedoheptulose7-phosphate → ADP + H+ + Sedoheptulose 1,7-bisphosphate  (cytosol)
   Genes: WP_022419634.1

Folate biosynthesis
1. 7,8-dihydropteroate:L-glutamate ligase (ADP-forming), EC 6.3.2.12, 6.3.2.17
   Dihydropteroate + ATP + L-Glutamate → ADP + Phosphate + H+ + Dihydrofolate  (cytosol)
   Genes: WP_118365356.1 and WP_118365356.1
2. Tetrahydrofolate:L-glutamate gamma-ligase (ADP-forming), EC 6.3.2.17
   ATP + L-Glutamate + Tetrahydrofolate → THF-L-glutamate + ADP + Phosphate + H+  (cytosol)
   Genes: WP_118365356.1

cytidylyl molybdenum cofactor biosynthesis
1. molybdenum cofactor cytidylyltransferase, EC 2.7.7.76
   Mo-molybdopterin + CTP ⇌ MCD + PPi  (cytosol)
   Genes: WP_118365710.1

methylerythritol phosphate pathway I
1. rxn43581_c0, EC 1.17.7.3
   Oxidized-flavodoxins + H2O + 1-Hydroxy-2-methyl-2-butenyl 4-diphosphate ⇌ Reduced-flavodoxins + 2 H+ + 2-C-methyl-D-erythritol2-4-cyclodiphosphate  (cytosol)
   Genes: WP_118365674.1

UDP-N-acetyl-beta-L-fucosamine biosynthesis
1. UDP-2-acetamido-2,6-dideoxy-beta-L-talose 2-epimerase, EC 5.1.3.28
   UDP-2-acetamido-2,6-dideoxy-beta-L-talose ⇌ UDP-2-acetamido-2,6-dideoxy-L-galactose(2-)  (cytosol)
   Genes: WP_118365836.1

glycogen degradation I
1. maltodextrin phosphorylase, EC 2.4.1.1
   Phosphate + Maltotetraose → Glucose-1-phosphate + Amylotriose  (cytosol)
   Genes: WP_022421077.1

Nitrogen metabolism
1. carbamate hydro-lyase, EC 3.5.1.110, 4.2.1.104
   Carbamate + 2 H+ → CO2 + NH3  (cytosol)

Lysine degradation
1. 6-Amino-2-oxohexanoate cyclation
   2-Oxo-6-aminocaproate → delta1-Piperideine-2-carboxylate + H2O + H+  (cytosol)

Valine, leucine and isoleucine biosynthesis
1. 2-Oxo-4-methyl-3-carboxypentanoate decarboxylation
   2-isopropyl-3-oxosuccinate + H+ → 4MOP + CO2  (cytosol)

Tryptophan metabolism
1. rxn02989
   2-Amino-3-carboxymuconate semialdehyde → Quinolinate + H2O  (cytosol)

L-lysine degradation VII
1. RXN-8243
   H2O2 + 2-Oxo-6-aminocaproate → 5-Aminopentanoate + H2O + CO2  (cytosol)

superpathway of chorismate metabolism
1. 1,4-dihydroxy-2-naphthoate octaprenyltransferase, EC 2.5.1.74
   1-4-Dihydroxy-2-naphthoate + Farnesylfarnesylgeraniol → 2-Demethylmenaquinol 8 + CO2 + PPi  (cytosol)
2. S-adenosylmethione:2-demthylmenaquinole methyltransferase (menaquinone 8), EC 2.1.1.163
   S-Adenosyl-L-methionine + 2-Demethylmenaquinol 8 → S-Adenosyl-homocysteine + H+ + Menaquinol 8  (cytosol)

Biotin metabolism
1. S-Adenosyl-L-methionine:8-amino-7-oxononanoate aminotransferase, EC 2.6.1.62
   8-Amino-7-oxononanoate + S-Adenosyl-L-methionine → 7-8-Diaminononanoate + S-Adenosyl-4-methylthio-2-oxobutanoate  (cytosol)
2. 7,8-Diaminononanoate:carbon-dioxide cyclo-ligase, EC 6.3.3.3
   ATP + CO2 + 7-8-Diaminononanoate → ADP + Phosphate + 3 H+ + Dethiobiotin  (cytosol)

pyridoxal 5'-phosphate biosynthesis II
1. pyridoxal 5'-phosphate synthase (glutamine hydrolyzing), EC 4.3.3.6
   L-Glutamine + ribose-5-phosphate + Glyceraldehyde3-phosphate → 3 H2O + Phosphate + Pyridoxal phosphate + L-Glutamate + H+  (cytosol)

biotin biosynthesis I
1. RXN-11478, EC 1.3.1.10
   Enoylglutaryl-ACP-methyl-esters + NADPH + H+ → Glutaryl-ACP-methyl-esters + NADP  (cytosol)
2. rxn46124_c0
   NAD + Glutaryl-ACP-methyl-esters → NADH + H+ + Enoylglutaryl-ACP-methyl-esters  (cytosol)

L-methionine biosynthesis I
1. rxn41492_c0
   Dehydroalanine → 2-iminiopropanoate  (cytosol)
2. rxn44493_c0
   H2O + 2-iminiopropanoate → NH3 + Pyruvate  (cytosol)

L-cysteine degradation II
1. rxn47875_c0
   L-Cysteine → H+ + H2S + Dehydroalanine  (cytosol)